pyruvate decarboxylation in an organism or community that the file does not name
Subsystem of Model Exported from COBRA Toolbox (emilpaulitz/PCM), a genome-scale metabolic model of an organism or community that the file does not name. It holds 7 reactions and 5 genes.

1. Pyr dehydrogenase (PyrDH2_h_EXP_1), EC 1.2.4.1
   (R)-N6-lipoyl-L-lysyl-[protein] + 2-(alpha-Hydroxyethyl)thiamine diphosphate + 0.0225383 prot_G00358 → ThPP, Thiamine pyrophosphate + (R)-N6-(S8-acetyldihydrolipoyl)-L-lysine residue  (chloroplast)
   Genes: ATCol_0_1G10090

2. DHL acetyltransferase (DHLAcT_h_EXP_1), EC 2.3.1.12
   (R)-N6-(S8-acetyldihydrolipoyl)-L-lysine residue + Coenzyme A + 2.03235 prot_G00125 → [FA0705] CoA 2:0 [Acetyl coenzyme A] + (R)-N6-dihydrolipoyl-L-lysyl-(protein)  (chloroplast)
   Genes: ATCol_0_1G39970

3. DHL acetyltransferase (reversible) (DHLAcT_h_REV_EXP_1), EC 2.3.1.12
   [FA0705] CoA 2:0 [Acetyl coenzyme A] + (R)-N6-dihydrolipoyl-L-lysyl-(protein) + 2.03235 prot_G00125 → (R)-N6-(S8-acetyldihydrolipoyl)-L-lysine residue + Coenzyme A  (chloroplast)
   Genes: ATCol_0_1G39970

4. DHL acetyltransferase (DHLAcT_h_EXP_2), EC 2.3.1.12
   (R)-N6-(S8-acetyldihydrolipoyl)-L-lysine residue + Coenzyme A + 2.1089 prot_G00715 → [FA0705] CoA 2:0 [Acetyl coenzyme A] + (R)-N6-dihydrolipoyl-L-lysyl-(protein)  (chloroplast)
   Genes: ATCol_0_3G33850

5. DHL acetyltransferase (reversible) (DHLAcT_h_REV_EXP_2), EC 2.3.1.12
   [FA0705] CoA 2:0 [Acetyl coenzyme A] + (R)-N6-dihydrolipoyl-L-lysyl-(protein) + 2.1089 prot_G00715 → (R)-N6-(S8-acetyldihydrolipoyl)-L-lysine residue + Coenzyme A  (chloroplast)
   Genes: ATCol_0_3G33850

6. Pyr dehydrogenase (PyrDH2_h_EXP_2), EC 1.2.4.1
   (R)-N6-lipoyl-L-lysyl-[protein] + 2-(alpha-Hydroxyethyl)thiamine diphosphate + 0.0210917 prot_G00064 → ThPP, Thiamine pyrophosphate + (R)-N6-(S8-acetyldihydrolipoyl)-L-lysine residue  (chloroplast)
   Genes: ATCol_0_1G36350

7. Pyr dehydrogenase (PyrDH2_h_EXP_3), EC 1.2.4.1
   (R)-N6-lipoyl-L-lysyl-[protein] + 2-(alpha-Hydroxyethyl)thiamine diphosphate + 0.0209608 prot_G00550 → ThPP, Thiamine pyrophosphate + (R)-N6-(S8-acetyldihydrolipoyl)-L-lysine residue  (chloroplast)
   Genes: ATCol_0_2G39250